A KEGG organism pathway
Organism: Segatella bryantii (Prokaryotes > Bacteria > Bacteroidota > Segatella)
Derived from the reference map by orthology, which does not show that the pathway is active here.
Only part of this genome's gene assignments is listed here. (part 5 of 5)

Further reactions
Undecaprenyl-diphospho-N-acetylmuramoyl-L-alanyl-D-glutamyl-meso-2,6-diaminopimeloyl-D-alanyl-D-alanine <=> Undecaprenyl-diphospho-N-acetylmuramoyl-(N-acetylglucosamine)-L-alanyl-D-glutamyl-meso-2,6-diaminopimeloyl-D-alanyl-D-alanine. Undecaprenyl-diphospho-N-acetylmuramoyl-L-alanyl-D-glutamyl-meso-2,6-diaminopimeloyl-D-alanyl-D-alanine + UDP-N-acetyl-alpha-D-glucosamine <=> Undecaprenyl-diphospho-N-acetylmuramoyl-(N-acetylglucosamine)-L-alanyl-D-glutamyl-meso-2,6-diaminopimeloyl-D-alanyl-D-alanine + UDP (R05032, EC 2.4.1.227). Catalysed by UDP-N-acetylglucosamine--N-acetylmuramyl-(pentapeptide) pyrophosphoryl-undecaprenol N-acetylglucosamine transferase: murG (L6471_13500).
Sucrose <=> D-Glucose + D-Fructose. Sucrose + H2O <=> D-Fructose + D-Glucose (R00801, EC 3.2.1.26). Catalysed by beta-fructofuranosidase: L6471_03640.
Cellobiose <=> D-Glucose. Cellobiose + H2O <=> 2 D-Glucose (R00306, EC 3.2.1.21). Catalysed by beta-glucosidase: L6471_00315, L6471_00640, L6471_04845, L6471_05535.
Cellobiose <=> D-Glucose 1-phosphate. Cellobiose + Orthophosphate <=> D-Glucose 1-phosphate + D-Glucose (R00952, EC 2.4.1.20). Catalysed by cellobiose phosphorylase: L6471_08935.
Cellulose <=> Cellodextrin. Cellulose + H2O <=> Cellulose + Cellodextrin (R11307, EC 3.2.1.4). Catalysed by endoglucanase: L6471_09000, L6471_11310.
Cellodextrin <=> Cellobiose. Cellodextrin + (n-2) H2O <=> (n-2) D-Glucose + Cellobiose (R02887, EC 3.2.1.21). Catalysed by beta-glucosidase: L6471_00315, L6471_00640, L6471_04845, L6471_05535.
Cellodextrin <=> Cellobiose (R11308, EC 3.2.1.4). Catalysed by endoglucanase: L6471_09000, L6471_11310.
beta-D-Glucoside <=> D-Glucose. beta-D-Glucoside + H2O <=> D-Glucose + ROH (R03527, EC 3.2.1.21). Catalysed by beta-glucosidase: L6471_00315, L6471_00640, L6471_04845, L6471_05535.
L-Xylulose <=> L-Xylulose 1-phosphate. ATP + L-Xylulose <=> ADP + L-Xylulose 1-phosphate (R01902, EC 2.7.1.5). Catalysed by rhamnulokinase: rhaB (L6471_11720).
L-Xylulose 1-phosphate <=> Glycolaldehyde. L-Xylulose 1-phosphate <=> Glycerone phosphate + Glycolaldehyde (R01785, EC 4.1.2.19). Catalysed by rhamnulose-1-phosphate aldolase: rhaD (L6471_11735).
L-Arabinose <=> L-Ribulose (R01761, EC 5.3.1.4). Catalysed by L-arabinose isomerase: araA (L6471_10070), L6471_11740.
Nicotinate D-ribonucleotide <=> Deamino-NAD+. Deamino-NAD+ + H2O <=> AMP + Nicotinate D-ribonucleotide (R03004, EC 3.6.1.22). Catalysed by NAD+ diphosphatase: nudC (L6471_08425).
Nicotinate D-ribonucleotide <=> Nicotinate D-ribonucleoside. Nicotinate D-ribonucleotide + H2O <=> Nicotinate D-ribonucleoside + Orthophosphate (R03346, EC 3.1.3.5). Catalysed by 5'-nucleotidase: L6471_12790; 5'/3'-nucleotidase: surE.
Nicotinate D-ribonucleoside <=> Nicotinate. Nicotinate D-ribonucleoside + Orthophosphate <=> Nicotinate + alpha-D-Ribose 1-phosphate + H+ (R02295, EC 2.4.2.1). Catalysed by purine-nucleoside phosphorylase: L6471_06010; purine-nucleoside phosphorylase: deoD.
NAD+ <=> NADP+. ATP + NAD+ <=> ADP + NADP+ (R00104, EC 2.7.1.23). Catalysed by NAD+ kinase: L6471_05375.
NAD+ <=> Nicotinamide. NAD+ + Histone N6-acetyl-L-lysine + H2O <=> Nicotinamide + Histone-L-lysine + O-Acetyl-ADP-ribose + H+ (R10633, EC 2.3.1.286). Catalysed by NAD-dependent protein deacetylase/lipoamidase: L6471_04505.
NAD+ <=> Nicotinamide. NAD+ + Protein N6-acetyl-L-lysine + H2O <=> Nicotinamide + Protein lysine + O-Acetyl-ADP-ribose + H+ (R10634, EC 2.3.1.286). Catalysed by NAD-dependent protein deacetylase/lipoamidase: L6471_04505.
dGDP <=> dGTP. dGTP + Pyruvate <=> dGDP + Phosphoenolpyruvate (R01858, EC 2.7.1.40). Catalysed by pyruvate kinase: pyk.
dGDP <=> dGMP. ATP + dGMP <=> ADP + dGDP (R02090, EC 2.7.4.8). Catalysed by guanylate kinase: gmk.
dCDP <=> dCMP. ATP + dCMP <=> ADP + dCDP (R01665, EC 2.7.4.25). Catalysed by CMP/dCMP kinase: cmk.
1,4-beta-D-Mannan <=> D-Mannose. 1,4-beta-D-Mannan + (n-1) H2O <=> n D-Mannose (R01332, EC 3.2.1.78). Catalysed by mannan endo-1,4-beta-mannosidase: L6471_05555, L6471_05610; mannan endo-1,4-beta-mannosidase: L6471_05530.
L-Alanine <=> D-Alanine (R00401, EC 5.1.1.1). Catalysed by Alr-MurF fusion protein: L6471_12455.
Indole <=> L-Tryptophan. L-Serine + Indole <=> L-Tryptophan + H2O (R00674, EC 4.2.1.20). Catalysed by tryptophan synthase alpha chain: trpA; tryptophan synthase beta chain: trpB; tryptophan synthase beta chain: L6471_10735.
Pyridoxamine phosphate <=> Pyridoxamine. ATP + Pyridoxamine <=> ADP + Pyridoxamine phosphate (R02493, EC 2.7.1.35). Catalysed by pyridoxine kinase: L6471_04815.
O-Phospho-L-serine <=> L-Cysteine. O-Phospho-L-serine + Hydrogen sulfide <=> L-Cysteine + Orthophosphate (R07274, EC 2.5.1.47). Catalysed by cysteine synthase: cysK.
Thymidine <=> dTMP. ATP + Thymidine <=> ADP + dTMP (R01567, EC 2.7.1.21). Catalysed by thymidine kinase: L6471_12665.
Thymidine <=> dTMP. dTMP + H2O <=> Thymidine + Orthophosphate (R01569, EC 3.1.3.5). Catalysed by 5'-nucleotidase: L6471_12790; 5'/3'-nucleotidase: surE.
Biotin <=> Biotinyl-5'-AMP. ATP + Biotin <=> Diphosphate + Biotinyl-5'-AMP (R01074, EC 6.3.4.15). Catalysed by BirA family transcriptional regulator, biotin operon repressor / biotin---[acetyl-CoA-carboxylase] ligase: L6471_12640.
Biotinyl-5'-AMP <=> Holo-[carboxylase]. Biotinyl-5'-AMP + Apo-[carboxylase] <=> AMP + Holo-[carboxylase] (R05145, EC 6.3.4.15). Catalysed by BirA family transcriptional regulator, biotin operon repressor / biotin---[acetyl-CoA-carboxylase] ligase: L6471_12640.
HCO3- <=> CO2. HCO3- + H+ <=> CO2 + H2O (R10092, EC 4.2.1.1). Catalysed by carbonic anhydrase: L6471_09465.
Starch <=> alpha-D-Glucose. Starch + H2O <=> D-Glucose + Starch (R01790, EC 3.2.1.3). Catalysed by glucan 1,4-alpha-glucosidase: L6471_05455.
Starch <=> Dextrin. Starch <=> Dextrin + Maltose (R02112, EC 3.2.1.1). Catalysed by alpha-amylase: L6471_05415; alpha-amylase: L6471_06150.
Maltodextrin <=> Maltose. Maltodextrin + H2O <=> Maltose (R11262, EC 3.2.1.1). Catalysed by alpha-amylase: L6471_05415; alpha-amylase: L6471_06150.
Maltose <=> D-Glucose. Amylose + n D-Glucose <=> n Maltose (R05196, EC 2.4.1.25). Catalysed by 4-alpha-glucanotransferase: L6471_05450.
Tetrahydrobiopterin <=> 7,8-Dihydrobiopterin. Tetrahydrobiopterin + NADP+ <=> 7,8-Dihydrobiopterin + NADPH + H+ (R11765, EC 1.5.1.3). Catalysed by dihydrofolate reductase: L6471_12290.
Naringenin 7-O-beta-D-glucoside <=> Naringin. Naringin + H2O <=> Naringenin 7-O-beta-D-glucoside + beta-L-Rhamnose (R13064, EC 3.2.1.40). Catalysed by alpha-L-rhamnosidase: L6471_04935.
Naringenin <=> Naringenin 7-O-beta-D-glucoside. Naringenin 7-O-beta-D-glucoside + H2O <=> Naringenin + beta-D-Glucose (R13081, EC 3.2.1.21). Catalysed by beta-glucosidase: L6471_00315, L6471_00640, L6471_04845, L6471_05535.
(S)-4-Hydroxymandelonitrile <=> Dhurrin. Dhurrin + H2O <=> (S)-4-Hydroxymandelonitrile + beta-D-Glucose (R10035, EC 3.2.1.21). Catalysed by beta-glucosidase: L6471_00315, L6471_00640, L6471_04845, L6471_05535.
3-Dehydrosphinganine <=> Oxidized ceramide. 3-Dehydrosphinganine + Acyl-CoA <=> Oxidized ceramide + CoA (R13552, EC 2.3.1.-). Catalysed by bacterial ceramide synthase: L6471_05060.
Propanoate <=> Propanoyl-CoA. ATP + Propanoate + CoA <=> AMP + Diphosphate + Propanoyl-CoA (R00925, EC 6.2.1.1). Catalysed by acetyl-CoA synthetase: L6471_13265.
Propanoate <=> Propanoyl phosphate. ATP + Propanoate <=> ADP + Propanoyl phosphate (R01353, EC 2.7.2.1). Catalysed by acetate kinase: L6471_13340.
D-Tagatose 6-phosphate <=> D-Tagatose 1,6-bisphosphate. D-Tagatose 6-phosphate + ATP <=> D-Tagatose 1,6-bisphosphate + ADP (R03236, EC 2.7.1.11). Catalysed by 6-phosphofructokinase 1: pfkA.
D-Tagatose 6-phosphate <=> D-Tagatose 1,6-bisphosphate. CTP + D-Tagatose 6-phosphate <=> CDP + D-Tagatose 1,6-bisphosphate (R03237, EC 2.7.1.11). Catalysed by 6-phosphofructokinase 1: pfkA.
D-Tagatose 6-phosphate <=> D-Tagatose 1,6-bisphosphate. UTP + D-Tagatose 6-phosphate <=> UDP + D-Tagatose 1,6-bisphosphate (R03238, EC 2.7.1.11). Catalysed by 6-phosphofructokinase 1: pfkA.
D-Tagatose 6-phosphate <=> D-Tagatose 1,6-bisphosphate. ITP + D-Tagatose 6-phosphate <=> IDP + D-Tagatose 1,6-bisphosphate (R03239, EC 2.7.1.11). Catalysed by 6-phosphofructokinase 1: pfkA.
N-Carbamoylputrescine <=> Putrescine. N-Carbamoylputrescine + H2O <=> Putrescine + CO2 + Ammonia (R01152, EC 3.5.1.53). Catalysed by N-carbamoylputrescine amidase: L6471_10585.
Agmatine <=> N1-[(S)-3-amino-3-carboxypropyl]agmatine. N1-[(S)-3-amino-3-carboxypropyl]agmatine + NADP+ + H2O <=> Agmatine + L-Aspartate 4-semialdehyde + NADPH + H+ (R13291, EC 1.5.1.55). Catalysed by carboxyaminopropylagmatine dehydrogenase: L6471_11750.
N1-[(S)-3-amino-3-carboxypropyl]agmatine <=> N1-(3-Aminopropyl)agmatine. N1-[(S)-3-amino-3-carboxypropyl]agmatine <=> N1-(3-Aminopropyl)agmatine + CO2 (R13284, EC 4.1.1.127). Catalysed by carboxyaminopropylagmatine decarboxylase: nspC (L6471_06950).
3'-Phosphoadenylyl sulfate <=> Adenylyl sulfate. 3'-Phosphoadenylyl sulfate + H2O <=> Adenylyl sulfate + Orthophosphate (R00508, EC 3.1.3.7). Catalysed by bifunctional oligoribonuclease and PAP phosphatase NrnA: L6471_05705.
D-Galactose <=> D-Tagatose (R13545, EC 5.3.1.4). Catalysed by L-arabinose isomerase: araA, L6471_11740.
UDP-L-arabinose <=> UDP-L-arabinofuranose (R09009, EC 5.4.99.9). Catalysed by UDP-galactopyranose mutase: glf.
Arabinan <=> L-Arabinose. Arabinan + H2O <=> Arabinan + L-Arabinose (R01762, EC 3.2.1.55). Catalysed by alpha-L-arabinofuranosidase: L6471_10080; arabinoxylan arabinofuranohydrolase: L6471_01680.
Lactose <=> alpha-D-Glucose + D-Galactose. Lactose + H2O <=> alpha-D-Glucose + D-Galactose (R01678, EC 3.2.1.23). Catalysed by beta-galactosidase: L6471_03560, L6471_04395, L6471_04950, L6471_04970, L6471_05045, L6471_08505, L6471_11290.
Raffinose <=> Sucrose. Raffinose + H2O <=> D-Galactose + Sucrose (R01103, EC 3.2.1.22). Catalysed by alpha-galactosidase: L6471_05540.
Raffinose <=> Melibiose. Raffinose + H2O <=> Melibiose + D-Fructose (R02410, EC 3.2.1.26). Catalysed by beta-fructofuranosidase: L6471_03640.
Melibiose <=> D-Glucose. Melibiose + H2O <=> D-Galactose + D-Glucose (R01101, EC 3.2.1.22). Catalysed by alpha-galactosidase: L6471_05540.
Stachyose <=> D-Gal alpha 1->6D-Gal alpha 1->6D-Glucose. Stachyose + H2O <=> D-Gal alpha 1->6D-Gal alpha 1->6D-Glucose + D-Fructose (R03635, EC 3.2.1.26). Catalysed by beta-fructofuranosidase: L6471_03640.
D-Gal alpha 1->6D-Gal alpha 1->6D-Glucose <=> D-Galactose. D-Gal alpha 1->6D-Gal alpha 1->6D-Glucose + H2O <=> D-Galactose + Melibiose (R05549, EC 3.2.1.22). Catalysed by alpha-galactosidase: L6471_05540.
Raffinose <=> Stachyose. Stachyose + H2O <=> Raffinose + D-Galactose (R03634, EC 3.2.1.22). Catalysed by alpha-galactosidase: L6471_05540.
sn-Glycerol 3-phosphate <=> Glycerone phosphate. sn-Glycerol 3-phosphate + NAD+ <=> Glycerone phosphate + NADH + H+ (R00842, EC 1.1.1.94). Catalysed by glycerol-3-phosphate dehydrogenase (NAD(P)+): L6471_11185.
sn-Glycerol 3-phosphate <=> Glycerone phosphate. sn-Glycerol 3-phosphate + NADP+ <=> Glycerone phosphate + NADPH + H+ (R00844, EC 1.1.1.94). Catalysed by glycerol-3-phosphate dehydrogenase (NAD(P)+): L6471_11185.
sn-Glycerol 3-phosphate <=> Glycerol. ATP + Glycerol <=> ADP + sn-Glycerol 3-phosphate (R00847, EC 2.7.1.30). Catalysed by glycerol kinase: glpK (L6471_01415).
Ethylene glycol <=> Glycolaldehyde. Ethylene glycol + NAD+ <=> Glycolaldehyde + NADH + H+ (R01781, EC 1.1.1.77). Catalysed by lactaldehyde reductase: fucO (L6471_11970).
Lactosylceramide <=> Globotriaosylceramide. H2O + Globotriaosylceramide <=> D-Galactose + Lactosylceramide (R05961, EC 3.2.1.22). Catalysed by alpha-galactosidase: L6471_05540.
Pectate <=> 4-(4-Deoxy-alpha-D-gluc-4-enuronosyl)-D-galacturonate. Pectate <=> 4-(4-Deoxy-alpha-D-gluc-4-enuronosyl)-D-galacturonate + Pectate (R02361, EC 4.2.2.2). Catalysed by pectate lyase: L6471_11510.
5-Dehydro-4-deoxy-D-glucuronate <=> (4S)-4,6-Dihydroxy-2,5-dioxohexanoate (R04383, EC 5.3.1.17). Catalysed by 4-deoxy-L-threo-5-hexosulose-uronate ketol-isomerase: kduI (L6471_04640), kduI (L6471_12445).
Phosphatidylglycerophosphate <=> Phosphatidylglycerol. Phosphatidylglycerophosphate + H2O <=> Phosphatidylglycerol + Orthophosphate (R02029, EC 3.1.3.27). Catalysed by phosphatidylglycerophosphatase A: L6471_05795, L6471_13760.
Cardiolipin <=> Phosphatidylglycerol. 2 Phosphatidylglycerol <=> Cardiolipin + Glycerol (R07390, EC 2.7.8.-). Catalysed by cardiolipin synthase A/B: cls (L6471_06490), cls (L6471_11555).
D-Glucose 6-phosphate <=> D-Glucose. ATP + D-Glucose <=> ADP + D-Glucose 6-phosphate (R00299, EC 2.7.1.2). Catalysed by glucokinase: L6471_06250.
D-Glucose 6-phosphate <=> D-Fructose 6-phosphate (R00771, EC 5.3.1.9). Catalysed by glucose-6-phosphate isomerase: L6471_11190.
D-Glucose 6-phosphate <=> 1D-myo-Inositol 3-phosphate (R07324, EC 5.5.1.4). Catalysed by myo-inositol-1-phosphate synthase: L6471_04220.
Lactosylceramide <=> Glucosylceramide. Lactosylceramide + H2O <=> Glucosylceramide + D-Galactose (R03355, EC 3.2.1.23). Catalysed by beta-galactosidase: L6471_03560, L6471_04395, L6471_04950, L6471_04970, L6471_05045, L6471_08505, L6471_11290.
Glutathione disulfide <=> Glutathione. Hydrogen peroxide + 2 Glutathione <=> Glutathione disulfide + 2 H2O (R00274, EC 1.11.1.9). Catalysed by glutathione peroxidase: L6471_00160, L6471_10910.
4-Hydroxy-2-oxoglutarate <=> Glyoxylate. 4-Hydroxy-2-oxoglutarate <=> Pyruvate + Glyoxylate (R00470, EC 4.1.3.42). Catalysed by 2-dehydro-3-deoxyphosphogluconate aldolase / (4S)-4-hydroxy-2-oxoglutarate aldolase: L6471_08475.
L-Asparagine <=> L-Aspartate. ATP + L-Aspartate + Ammonia <=> AMP + Diphosphate + L-Asparagine (R00483, EC 6.3.1.1). Catalysed by aspartate--ammonia ligase: asnA (L6471_10965).
L-Asparagine <=> L-Aspartate. L-Asparagine + H2O <=> L-Aspartate + Ammonia (R00485, EC 3.5.1.1). Catalysed by L-asparaginase: L6471_02740, L6471_07735.
L-Asparagine <=> L-Aspartate. ATP + L-Aspartate + L-Glutamine + H2O <=> AMP + Diphosphate + L-Asparagine + L-Glutamate (R00578, EC 6.3.5.4). Catalysed by asparagine synthase (glutamine-hydrolysing): asnB (L6471_05155).
ITP <=> IMP. ITP + H2O <=> IMP + Diphosphate (R00720, EC 3.6.1.66). Catalysed by XTP/dITP diphosphohydrolase: L6471_04255.
ITP <=> IDP. ATP + IDP <=> ADP + ITP (R00722, EC 2.7.4.6). Catalysed by nucleoside-diphosphate kinase: ndk.
Dolichyl phosphate D-mannose <=> GDP-mannose + Dolichyl phosphate. GDP-mannose + Dolichyl phosphate <=> GDP + Dolichyl phosphate D-mannose (R01009, EC 2.4.1.83). Catalysed by dolichol-phosphate mannosyltransferase: L6471_10920.
O-Acetyl-L-homoserine <=> L-Homocysteine. O-Acetyl-L-homoserine + Hydrogen sulfide <=> L-Homocysteine + Acetate (R01287, EC 2.5.1.49). Catalysed by O-acetylhomoserine (thiol)-lyase: L6471_04370, L6471_11700.
2-Oxosuccinamate <=> Oxaloacetate. 2-Oxosuccinamate + H2O <=> Oxaloacetate + Ammonia (R00348, EC 3.5.1.3). Catalysed by omega-amidase: L6471_00540.
1,4-beta-D-Xylan <=> D-Xylose. D-Xylose + 1,4-beta-D-Xylan <=> 1,4-beta-D-Xylan + H2O (R01433, EC 3.2.1.37). Catalysed by xylan 1,4-beta-xylosidase: L6471_00450, L6471_05985.
Deoxycytidine <=> dCMP. dCMP + H2O <=> Deoxycytidine + Orthophosphate (R01664, EC 3.1.3.5). Catalysed by 5'-nucleotidase: L6471_12790; 5'/3'-nucleotidase: surE.
Deoxycytidine <=> dCMP. ATP + Deoxycytidine <=> ADP + dCMP (R01666, EC 2.7.1.74). Catalysed by deoxyadenosine/deoxycytidine kinase: L6471_11280, L6471_11285.
(R)-S-Lactoylglutathione <=> (R)-Lactate. (R)-S-Lactoylglutathione + H2O <=> Glutathione + (R)-Lactate (R01736, EC 3.1.2.6). Catalysed by hydroxyacylglutathione hydrolase: L6471_09695.
O-Acetyl-L-homoserine <=> L-Homoserine. Acetyl-CoA + L-Homoserine <=> CoA + O-Acetyl-L-homoserine (R01776, EC 2.3.1.31). Catalysed by homoserine O-succinyltransferase/O-acetyltransferase: metA.
O-Acetyl-L-homoserine <=> L-Homocysteine. O-Acetyl-L-homoserine + Thiosulfate + Thioredoxin + H+ <=> L-Homocysteine + Sulfite + Thioredoxin disulfide + Acetate (R02026). Catalysed by O-acetylhomoserine (thiol)-lyase: L6471_04370, L6471_11700.
Propane-1,2-diol <=> (S)-Lactaldehyde. Propane-1,2-diol + NAD+ <=> (S)-Lactaldehyde + NADH + H+ (R02257, EC 1.1.1.77). Catalysed by lactaldehyde reductase: fucO.
Nicotinamide-beta-riboside <=> Nicotinamide. Nicotinamide-beta-riboside + Orthophosphate <=> Nicotinamide + alpha-D-Ribose 1-phosphate (R02294, EC 2.4.2.1). Catalysed by purine-nucleoside phosphorylase: L6471_06010; purine-nucleoside phosphorylase: deoD.
Nicotinamide-beta-riboside <=> Nicotinamide D-ribonucleotide. Nicotinamide D-ribonucleotide + H2O <=> Nicotinamide-beta-riboside + Orthophosphate (R02323, EC 3.1.3.5). Catalysed by 5'-nucleotidase: L6471_12790; 5'/3'-nucleotidase: surE.
Nicotinamide D-ribonucleotide <=> NAD+. NAD+ + H2O <=> AMP + Nicotinamide D-ribonucleotide (R00103, EC 3.6.1.22). Catalysed by NAD+ diphosphatase: nudC.
Nicotinamide D-ribonucleotide <=> NAD+. ATP + Nicotinamide D-ribonucleotide <=> Diphosphate + NAD+ (R00137, EC 2.7.7.18). Catalysed by nicotinate-nucleotide adenylyltransferase: L6471_05215.
Nicotinamide D-ribonucleotide <=> Nicotinate D-ribonucleotide. Nicotinamide D-ribonucleotide + H2O <=> Nicotinate D-ribonucleotide + Ammonia (R02322, EC 3.5.1.42). Catalysed by nicotinamide-nucleotide amidase: L6471_08550.
L-Rhamnose <=> L-Rhamnulose (R02437, EC 5.3.1.14). Catalysed by L-rhamnose isomerase: L6471_11725.
L-Rhamnulose <=> L-Rhamnulose 1-phosphate. ATP + L-Rhamnulose <=> ADP + L-Rhamnulose 1-phosphate (R03014, EC 2.7.1.5). Catalysed by rhamnulokinase: rhaB.
L-Rhamnulose 1-phosphate <=> Glycerone phosphate. L-Rhamnulose 1-phosphate <=> Glycerone phosphate + (S)-Lactaldehyde (R02263, EC 4.1.2.19). Catalysed by rhamnulose-1-phosphate aldolase: rhaD.
Deoxycytidine <=> Deoxyuridine. Deoxycytidine + H2O <=> Deoxyuridine + Ammonia (R02485, EC 3.5.4.5). Catalysed by cytidine deaminase: cdd.
Deoxyuridine <=> dUMP. ATP + Deoxyuridine <=> ADP + dUMP (R02099, EC 2.7.1.21). Catalysed by thymidine kinase: L6471_12665.
Deoxyuridine <=> dUMP. dUMP + H2O <=> Deoxyuridine + Orthophosphate (R02102, EC 3.1.3.5). Catalysed by 5'-nucleotidase: L6471_12790; 5'/3'-nucleotidase: surE.
Deoxyuridine <=> Uracil. Deoxyuridine + Orthophosphate <=> Uracil + 2-Deoxy-D-ribose 1-phosphate (R02484, EC 2.4.2.3, 2.4.2.1). Catalysed by uridine phosphorylase: L6471_09095; purine-nucleoside phosphorylase: L6471_06010; purine-nucleoside phosphorylase: deoD.
beta-D-Fructose 6-phosphate <=> alpha-D-Glucose 6-phosphate. alpha-D-Glucose 6-phosphate <=> beta-D-Fructose 6-phosphate (R02740, EC 5.3.1.9). Catalysed by glucose-6-phosphate isomerase: L6471_11190.
2-Deoxy-D-ribose 5-phosphate <=> D-Glyceraldehyde 3-phosphate. 2-Deoxy-D-ribose 5-phosphate <=> D-Glyceraldehyde 3-phosphate + Acetaldehyde (R01066, EC 4.1.2.4). Catalysed by deoxyribose-phosphate aldolase: deoC (L6471_14070).
3-Oxoacyl-[acyl-carrier protein] <=> (3R)-3-Hydroxyacyl-[acyl-carrier protein]. (3R)-3-Hydroxyacyl-[acyl-carrier protein] + NADP+ <=> 3-Oxoacyl-[acyl-carrier protein] + NADPH + H+ (R02767, EC 1.1.1.100). Catalysed by 3-oxoacyl-[acyl-carrier protein] reductase: fabG.
(3R)-3-Hydroxyacyl-[acyl-carrier protein] <=> trans-2,3-Dehydroacyl-[acyl-carrier protein]. (3R)-3-Hydroxyacyl-[acyl-carrier protein] <=> trans-2,3-Dehydroacyl-[acyl-carrier protein] + H2O (R10208, EC 4.2.1.59). Catalysed by 3-hydroxyacyl-[acyl-carrier-protein] dehydratase: L6471_01230, L6471_05080; UDP-3-O-[3-hydroxymyristoyl] N-acetylglucosamine deacetylase / 3-hydroxyacyl-[acyl-carrier-protein] dehydratase: L6471_06815.
UDP-N-acetylmuramoyl-L-alanine <=> UDP-N-acetylmuramoyl-L-alanyl-D-glutamate. ATP + UDP-N-acetylmuramoyl-L-alanine + D-Glutamate <=> ADP + Orthophosphate + UDP-N-acetylmuramoyl-L-alanyl-D-glutamate (R02783, EC 6.3.2.9). Catalysed by UDP-N-acetylmuramoylalanine--D-glutamate ligase: murD (L6471_13490).
UDP-N-acetylmuramoyl-L-alanyl-gamma-D-glutamyl-L-lysine <=> UDPMurNAc(oyl-L-Ala-D-gamma-Glu-L-Lys-D-Ala-D-Ala). ATP + UDP-N-acetylmuramoyl-L-alanyl-gamma-D-glutamyl-L-lysine + D-Alanyl-D-alanine <=> ADP + Orthophosphate + UDPMurNAc(oyl-L-Ala-D-gamma-Glu-L-Lys-D-Ala-D-Ala) (R04573, EC 6.3.2.10). Catalysed by Alr-MurF fusion protein: L6471_12455; UDP-N-acetylmuramoyl-tripeptide--D-alanyl-D-alanine ligase: L6471_13360.
UDPMurNAc(oyl-L-Ala-D-gamma-Glu-L-Lys-D-Ala-D-Ala) <=> MurAc(oyl-L-Ala-D-gamma-Glu-L-Lys-D-Ala-D-Ala)-diphospho-undecaprenol. UDPMurNAc(oyl-L-Ala-D-gamma-Glu-L-Lys-D-Ala-D-Ala) + di-trans,poly-cis-Undecaprenyl phosphate <=> UMP + MurAc(oyl-L-Ala-D-gamma-Glu-L-Lys-D-Ala-D-Ala)-diphospho-undecaprenol (R05629, EC 2.7.8.13). Catalysed by phospho-N-acetylmuramoyl-pentapeptide-transferase: mraY.
MurAc(oyl-L-Ala-D-gamma-Glu-L-Lys-D-Ala-D-Ala)-diphospho-undecaprenol <=> Undecaprenyl-diphospho-N-acetylmuramoyl-(N-acetylglucosamine)-L-alanyl-gamma-D-glutamyl-L-lysyl-D-alanyl-D-alanine. MurAc(oyl-L-Ala-D-gamma-Glu-L-Lys-D-Ala-D-Ala)-diphospho-undecaprenol + UDP-N-acetyl-alpha-D-glucosamine <=> Undecaprenyl-diphospho-N-acetylmuramoyl-(N-acetylglucosamine)-L-alanyl-gamma-D-glutamyl-L-lysyl-D-alanyl-D-alanine + UDP (R05662, EC 2.4.1.227). Catalysed by UDP-N-acetylglucosamine--N-acetylmuramyl-(pentapeptide) pyrophosphoryl-undecaprenol N-acetylglucosamine transferase: murG.
XTP <=> Xanthosine 5'-phosphate. XTP + H2O <=> Xanthosine 5'-phosphate + Diphosphate (R02720, EC 3.6.1.66). Catalysed by XTP/dITP diphosphohydrolase: L6471_04255.
Pantetheine <=> Pantetheine 4'-phosphate. ATP + Pantetheine <=> ADP + Pantetheine 4'-phosphate (R02971, EC 2.7.1.33). Catalysed by type II pantothenate kinase: coaW.
UDP-N-acetylmuramoyl-L-alanine <=> UDP-N-acetylmuramate. ATP + UDP-N-acetylmuramate + L-Alanine <=> ADP + Orthophosphate + UDP-N-acetylmuramoyl-L-alanine (R03193, EC 6.3.2.8). Catalysed by UDP-N-acetylmuramate--alanine ligase: murC (L6471_13505).
2-Carboxy-2,5-dihydro-5-oxofuran-2-acetate <=> 2-Oxo-2,3-dihydrofuran-5-acetate. 2-Carboxy-2,5-dihydro-5-oxofuran-2-acetate <=> 2-Oxo-2,3-dihydrofuran-5-acetate + CO2 (R03470, EC 4.1.1.44). Catalysed by 4-carboxymuconolactone decarboxylase: L6471_09425.
2',3'-Cyclic AMP <=> 3'-AMP. 2',3'-Cyclic AMP + H2O <=> 3'-AMP (R03537, EC 3.1.4.16). Catalysed by 2',3'-cyclic-nucleotide 2'-phosphodiesterase / 3'-nucleotidase: L6471_01200, L6471_08430.
3'-AMP <=> Adenosine. 3'-AMP + H2O <=> Adenosine + Orthophosphate (R01562, EC 3.1.3.6). Catalysed by 2',3'-cyclic-nucleotide 2'-phosphodiesterase / 3'-nucleotidase: L6471_01200, L6471_08430; 5'/3'-nucleotidase: surE.
2',3'-Cyclic UMP <=> 3'-UMP. 2',3'-Cyclic UMP + H2O <=> 3'-UMP (R03538, EC 3.1.4.16). Catalysed by 2',3'-cyclic-nucleotide 2'-phosphodiesterase / 3'-nucleotidase: L6471_01200, L6471_08430.
3'-UMP <=> Uridine. 3'-UMP + H2O <=> Uridine + Orthophosphate (R01877, EC 3.1.3.6). Catalysed by 2',3'-cyclic-nucleotide 2'-phosphodiesterase / 3'-nucleotidase: L6471_01200, L6471_08430; 5'/3'-nucleotidase: surE.
Carbamate <=> Carbamoyl phosphate. ATP + Carbamate <=> ADP + Carbamoyl phosphate (R01395, EC 6.3.5.5). Catalysed by carbamoyl-phosphate synthase large subunit: carB; carbamoyl-phosphate synthase small subunit: carA.
D-Allose 6-phosphate <=> D-Allulose 6-phosphate (R09030, EC 5.3.1.6). Catalysed by ribose 5-phosphate isomerase B: rpiB.
L-Selenocysteine <=> L-Alanine + Hydrogen selenide. L-Selenocysteine + Reduced acceptor <=> Hydrogen selenide + L-Alanine + Acceptor (R03599, EC 4.4.1.16). Catalysed by cysteine desulfurase / selenocysteine lyase: L6471_03255, L6471_13615.
Glutaminyl-tRNA <=> L-Glutamine. ATP + L-Glutamine + tRNA(Gln) <=> AMP + Diphosphate + Glutaminyl-tRNA (R03652, EC 6.1.1.18). Catalysed by glutaminyl-tRNA synthetase: L6471_08325.
2',3'-Cyclic CMP <=> 3'-CMP. 2',3'-Cyclic CMP + H2O <=> 3'-CMP (R03929, EC 3.1.4.16). Catalysed by 2',3'-cyclic-nucleotide 2'-phosphodiesterase / 3'-nucleotidase: L6471_01200, L6471_08430.
3'-CMP <=> Cytidine. 3'-CMP + H2O <=> Cytidine + Orthophosphate (R02370, EC 3.1.3.6). Catalysed by 2',3'-cyclic-nucleotide 2'-phosphodiesterase / 3'-nucleotidase: L6471_01200, L6471_08430; 5'/3'-nucleotidase: surE.
alpha-D-Galactosyl-(1->4)-beta-D-galactosyl-(1->4)-beta-D-glucosyl-(1<->1)-ceramide <=> Lactosylceramide. alpha-D-Galactosyl-(1->4)-beta-D-galactosyl-(1->4)-beta-D-glucosyl-(1<->1)-ceramide + H2O <=> D-Galactose + Lactosylceramide (R03618, EC 3.2.1.22). Catalysed by alpha-galactosidase: L6471_05540.
L-Selenocystathionine <=> Selenohomocysteine. L-Selenocystathionine + H2O <=> Selenohomocysteine + Ammonia + Pyruvate (R04941, EC 4.4.1.13). Catalysed by cysteine-S-conjugate beta-lyase: L6471_04375, L6471_13125.
Selenohomocysteine <=> L-Selenomethionine. Selenohomocysteine + 5-Methyltetrahydropteroyltri-L-glutamate <=> L-Selenomethionine + Tetrahydropteroyltri-L-glutamate (R09365, EC 2.1.1.13, 2.1.1.14). Catalysed by 5-methyltetrahydrofolate--homocysteine methyltransferase: metH; 5-methyltetrahydropteroyltriglutamate--homocysteine methyltransferase: metE.
L-Selenomethionine <=> Selenomethionyl-tRNA(Met). ATP + L-Selenomethionine + tRNA(Met) <=> AMP + Diphosphate + Selenomethionyl-tRNA(Met) (R04773, EC 6.1.1.10). Catalysed by methionyl-tRNA synthetase: metG (L6471_04680).
2',3'-Cyclic GMP <=> Guanosine 3'-phosphate. 2',3'-Cyclic GMP + H2O <=> Guanosine 3'-phosphate (R05135, EC 3.1.4.16). Catalysed by 2',3'-cyclic-nucleotide 2'-phosphodiesterase / 3'-nucleotidase: L6471_01200, L6471_08430.
Guanosine 3'-phosphate <=> Guanosine. Guanosine 3'-phosphate + H2O <=> Guanosine + Orthophosphate (R02148, EC 3.1.3.6). Catalysed by 2',3'-cyclic-nucleotide 2'-phosphodiesterase / 3'-nucleotidase: L6471_01200, L6471_08430; 5'/3'-nucleotidase: surE.
L-Allothreonine <=> Glycine. L-Allothreonine <=> Glycine + Acetaldehyde (R06171, EC 4.1.2.48). Catalysed by threonine aldolase: L6471_09025.
Linamarin <=> Acetone cyanohydrin. Linamarin + H2O <=> Acetone cyanohydrin + beta-D-Glucose (R10040, EC 3.2.1.21). Catalysed by beta-glucosidase: L6471_00315, L6471_00640, L6471_04845, L6471_05535.
L-Allothreonine <=> L-2-Amino-3-oxobutanoic acid. L-Allothreonine + NADP+ <=> L-2-Amino-3-oxobutanoic acid + NADPH + H+ (R10851, EC 1.1.1.381). Catalysed by 3-hydroxy acid dehydrogenase / malonic semialdehyde reductase: L6471_03720.
(S)-2-Aminobutanoate <=> 2-Oxobutanoate. (S)-2-Aminobutanoate + 2-Oxoglutarate <=> 2-Oxobutanoate + L-Glutamate (R10991, EC 2.6.1.42). Catalysed by branched-chain amino acid aminotransferase: L6471_12215.
H. pylori KDO2-lipid IVA <=> Stearoyl-KDO2-lipid IVA. Octadecanoyl-[acyl-carrier protein] + H. pylori KDO2-lipid IVA <=> Stearoyl-KDO2-lipid IVA + Acyl-carrier protein (R12193, EC 2.3.1.-). Catalysed by Kdo2-lipid IVA lauroyltransferase/acyltransferase: L6471_04435.
Daidzin <=> Daidzein. Daidzin + H2O <=> Daidzein + beta-D-Glucose (R13051, EC 3.2.1.21). Catalysed by beta-glucosidase: L6471_00315, L6471_00640, L6471_04845, L6471_05535.
Acyl-[acyl-carrier protein] + Malonyl-[acyl-carrier protein] <=> 3-Oxoacyl-[acyl-carrier protein] + CO2 + Acyl-carrier protein (R02768, EC 2.3.1.179, 2.3.1.41). Catalysed by 3-oxoacyl-[acyl-carrier-protein] synthase I: L6471_01245, L6471_01275, L6471_05065, L6471_09545; 3-oxoacyl-[acyl-carrier-protein] synthase II: fabF.

Other genes on the map
atpB (L6471_07095): F-type H+-transporting ATPase subunit a [K02108]
atpF (L6471_07105): F-type H+-transporting ATPase subunit b [K02109]
atpE (L6471_07100): F-type H+-transporting ATPase subunit c [K02110]
atpA (L6471_07115): F0F1 ATP synthase subunit alpha [K02111; EC 7.1.2.2, 7.2.2.1]
atpD (L6471_07080): F0F1 ATP synthase subunit beta [K02112; EC 7.1.2.2, 7.2.2.1]
atpC (L6471_07085): F-type H+-transporting ATPase subunit epsilon [K02114]
L6471_13475: transpeptidase family protein [K03587; EC 3.4.16.4]
mtgA (L6471_08105): monofunctional biosynthetic peptidoglycan transglycosylase [K03814; EC 2.4.99.28]
L6471_06800: transglycosylase domain-containing protein [K05366; EC 2.4.99.28, 3.4.16.4]
L6471_06880: transglycosylase domain-containing protein [K05366; EC 2.4.99.28, 3.4.16.4]
L6471_06565: penicillin-binding protein [K05515; EC 3.4.16.4]
mrdA (L6471_12705): penicillin-binding protein 2 [K05515; EC 3.4.16.4]
L6471_08015: D-alanyl-D-alanine carboxypeptidase [K07259; EC 3.4.16.4, 3.4.21.-]
dacB (L6471_11610): D-alanyl-D-alanine carboxypeptidase/D-alanyl-D-alanine-endopeptidase [K07259; EC 3.4.16.4, 3.4.21.-]

Name of this pathway: Metabolic pathways - Segatella bryantii
KEGG pathway pby01100

Modules complete in this genome
Lysine biosynthesis, DAP dehydrogenase pathway, aspartate => lysine (M00526)
Lysine biosynthesis, DAP aminotransferase pathway, aspartate => lysine (M00527)
Valine/isoleucine biosynthesis, pyruvate => valine / 2-oxobutanoate => isoleucine (M00019)
Serine biosynthesis, glycerate-3P => serine (M00020)
Cysteine biosynthesis, serine => cysteine (M00021)
Tryptophan biosynthesis, chorismate => tryptophan (M00023)
Riboflavin biosynthesis, plants and bacteria, GTP => riboflavin/FMN/FAD (M00125)
Histidine biosynthesis, PRPP => histidine (M00026)
Adenine ribonucleotide biosynthesis, IMP => ADP,ATP (M00049)
Guanine ribonucleotide biosynthesis, IMP => GDP,GTP (M00050)
De novo pyrimidine biosynthesis, glutamine (+ PRPP) => UMP (M00051)
Pyrimidine ribonucleotide biosynthesis, UMP => UDP/UTP,CDP/CTP (M00052)
beta-Oxidation, acyl-CoA synthesis (M00086)
CMP-KDO biosynthesis, ribulose-5P => CMP-KDO (M00063)
C1-unit interconversion, prokaryotes (M00140)
Citrate cycle, first carbon oxidation, oxaloacetate => 2-oxoglutarate (M00010)
PRPP biosynthesis, ribose-5P => PRPP (M00005)
NAD biosynthesis, aspartate => quinolinate => NAD (M00115)
Proline biosynthesis, glutamate => proline (M00015)
Coenzyme A biosynthesis, pantothenate => CoA (M00120)
Isoleucine biosynthesis, pyruvate => 2-oxobutanoate (M00535)
Isoleucine biosynthesis, threonine => 2-oxobutanoate => isoleucine (M00570)
Galacturonate degradation, bacteria, galacturonate => pyruvate + glyceraldehyde-3P (M00631)
F-type ATPase, prokaryotes and chloroplasts (M00157)
Phosphate acetyltransferase-acetate kinase pathway, acetyl-CoA => acetate (M00579)
Leucine biosynthesis, 2-oxoisovalerate => 2-oxoisocaproate (M00432)
Pyruvate oxidation, pyruvate => acetyl-CoA (M00307)
Phosphatidylethanolamine (PE) biosynthesis, PA => PS => PE (M00093)
CAM (Crassulacean acid metabolism), light (M00169)
Nitrogen fixation, nitrogen => ammonia (M00175)
Siroheme biosynthesis, glutamyl-tRNA => siroheme (M00846)
Glycogen degradation, glycogen => glucose-6P (M00855)
dTDP-L-Rha biosynthesis, Glc-1P => dTDP-L-Rha (M00793)
Pyridoxal phosphate biosynthesis, R5P + glyceraldehyde-3P + glutamine => pyridoxal-P (M00916)
GDP-L-Fuc biosynthesis, GDP-Man => GDP-L-Fuc (M01016)
PreQ1 biosynthesis, GTP => 7-Aminomethyl-7-deazaguanine (M00988)
UDP-Galf biosynthesis, UDP-Glc => UDP-Galf (M01004)
GDP-Man biosynthesis, Fru-6P => GDP-Man (M01000)

Related pathways
Glycolysis / Gluconeogenesis; Citrate cycle (TCA cycle); Pentose phosphate pathway; Pentose and glucuronate interconversions; Fructose and mannose metabolism; Galactose metabolism; Ascorbate and aldarate metabolism; Fatty acid biosynthesis; Ubiquinone and other terpenoid-quinone biosynthesis; Oxidative phosphorylation; Arginine biosynthesis; Purine metabolism; Pyrimidine metabolism; Alanine, aspartate and glutamate metabolism; Glycine, serine and threonine metabolism; Monobactam biosynthesis; Cysteine and methionine metabolism; Valine, leucine and isoleucine degradation; Valine, leucine and isoleucine biosynthesis; Lysine biosynthesis; Arginine and proline metabolism; Carbapenem biosynthesis; Histidine metabolism; Tyrosine metabolism; Phenylalanine metabolism; Benzoate degradation; Phenylalanine, tyrosine and tryptophan biosynthesis; Novobiocin biosynthesis; beta-Alanine metabolism; Taurine and hypotaurine metabolism; Selenocompound metabolism; Cyanoamino acid metabolism; D-Amino acid metabolism; Glutathione metabolism; Starch and sucrose metabolism; Other glycan degradation; Amino sugar and nucleotide sugar metabolism; Streptomycin biosynthesis; Polyketide sugar unit biosynthesis; Acarbose and validamycin biosynthesis; Lipopolysaccharide biosynthesis; O-Antigen nucleotide sugar biosynthesis; Exopolysaccharide biosynthesis; Peptidoglycan biosynthesis; Teichoic acid biosynthesis; Glycerolipid metabolism; Glycerophospholipid metabolism; Sphingolipid metabolism; Pyruvate metabolism; Glyoxylate and dicarboxylate metabolism; Propanoate metabolism; Butanoate metabolism; C5-Branched dibasic acid metabolism; One carbon pool by folate; Methane metabolism; Carbon fixation by Calvin cycle; Other carbon fixation pathways; Thiamine metabolism; Riboflavin metabolism; Vitamin B6 metabolism; Nicotinate and nicotinamide metabolism; Pantothenate and CoA biosynthesis; Biotin metabolism; Folate biosynthesis; Porphyrin metabolism; Terpenoid backbone biosynthesis; Nitrogen metabolism; Sulfur metabolism; Degradation of flavonoids; Biosynthesis of various plant secondary metabolites
